Organism: Homo sapiens
Category: Metabolic

Description:
A triglyceride (TG, triacylglycerol, TAG, or triacylglyceride) is an ester derived from glycerol and three fatty acids. Triglycerides are the main constituents of body fat in humans and other animals, as well as vegetable fat. They are also present in the blood to enable the bidirectional transference of adipose fat and blood glucose from the liver, and are a major component of human skin oils. (Wikipedia) De novo biosynthesis of triglycerides is also known as the phosphatidic acid pathway, and it is mainly associated with the liver and adipose tissue. All membrane-localized enzymes are coloured dark green in the image. First, dihydroxyacetone phosphate (or glycerone phosphate) from glycolysis is used by the cytosolic enzyme glycerol-3-phosphate dehydrogenase [NAD(+)] to synthesize sn-glycerol 3-phosphate. Second, the mitochondrial outer membrane enzyme glycerol-3-phosphate acyltransferase esterifies an acyl-group to the sn-1 position of sn-glycerol 3-phosphate to form 1-acyl-sn-glycerol 3-phosphate (lysophosphatidic acid or LPA). The next three steps are localized to the endoplasmic reticulum membrane. The enzyme 1-acyl-sn-glycerol-3-phosphate acyltransferase converts LPA into phosphatidic acid (1,2-diacyl-sn-glycerol 3-phosphate) by esterifying an acyl-group to the sn-2 position of the glycerol backbone. Next, magnesium-dependent phosphatidate phosphatase catalyzes the conversion of phosphatidic acid into diacylglycerol. Last, the enzyme diacylglycerol O-acyltransferase synthesizes triacylglycerol from diacylglycerol and a fatty acyl-CoA.

Reactions:
1. NADH + Dihydroxyacetone phosphate + Hydrogen Ion => NAD + Glycerol 3-phosphate; catalysed by Glycerol-3-phosphate dehydrogenase [NAD(+)], cytoplasmic (GPD1)
2. Linoleoyl-CoA + Glycerol 3-phosphate => Coenzyme A + LPA(18:2(9Z,12Z)/0:0); catalysed by Glycerol-3-phosphate acyltransferase 1, mitochondrial (GPAM)
3. LPA(18:2(9Z,12Z)/0:0) + Erucoyl-CoA => Coenzyme A + PA(18:2(9Z,12Z)/22:1(13Z)); catalysed by 1-acyl-sn-glycerol-3-phosphate acyltransferase alpha (AGPAT1)
4. Water + PA(18:2(9Z,12Z)/22:1(13Z)) => DG(18:2(9Z,12Z)/22:1(13Z)/0:0) + Phosphate; catalysed by Phosphatidate phosphatase LPIN1 (LPIN1)
5. Clupanodonoyl-CoA + DG(18:2(9Z,12Z)/22:1(13Z)/0:0) => Coenzyme A + TG(18:2(9Z,12Z)/22:1(13Z)/22:5(7Z,10Z,13Z,16Z,19Z)); catalysed by Diacylglycerol O-acyltransferase 1 (DGAT1)

Linked pathways:
Glycolysis via Dihydroxyacetone phosphate

Proteins:
Glycerol-3-phosphate acyltransferase 1, mitochondrial (GPAM, Q9HCL2); Glycerol-3-phosphate dehydrogenase [NAD(+)], cytoplasmic (GPD1, P21695); 1-acyl-sn-glycerol-3-phosphate acyltransferase alpha (AGPAT1, Q99943); Diacylglycerol O-acyltransferase 1 (DGAT1, O75907); Phosphatidate phosphatase LPIN1 (LPIN1, Q14693)

Metabolites:
Clupanodonoyl-CoA; Coenzyme A; DG(18:2(9Z,12Z)/22:1(13Z)/0:0); Dihydroxyacetone phosphate; Erucoyl-CoA; Glycerol 3-phosphate; Hydrogen Ion; LPA(18:2(9Z,12Z)/0:0); Linoleoyl-CoA; NAD; NADH; PA(18:2(9Z,12Z)/22:1(13Z)); Phosphate; TG(18:2(9Z,12Z)/22:1(13Z)/22:5(7Z,10Z,13Z,16Z,19Z)); Water

References:
PMID 18238778, PMID 21873652, PMID 16214399, PMID 8944226, PMID 24549054, PMID 7772607, PMID 14702039, PMID 17974005

Pathway: De Novo Triacylglycerol Biosynthesis TG(18:2(9Z,12Z)/22:1(13Z)/22:5(7Z,10Z,13Z,16Z,19Z)) (SMP0024275, PW025150)